Quorum sensing - Selenomonas sp. oral taxon 478
KEGG pathway sele02024
Organism: Selenomonas sp. oral taxon 478 (Prokaryotes > Bacteria > other Bacillota > Selenomonas)
Genes are placed on KEGG's reference pathway by orthology. The organism may not use every step.
Class: Cellular Processes > Cellular community - prokaryotes

Quorum sensing (QS) is a regulatory system that allows bacteria to share information about cell density and adjust gene expression accordingly. All QS bacteria produce and release chemical signal molecules called autoinducers (AIs) that increase in concentration as a function of cell density. The most commonly studied AIs belong to one of the following three categories: acylated homoserine lactones, also referred to as AI-1, used by Gram-negative bacteria; peptide signals, used by Gram-positive bacteria; and AI-2, used by both Gram-negative and Gram-positive bacteria. QS can be divided into at least 4 steps: production of AIs by the bacterial cell; release of AIs, either actively or passively, into the surrounding environment; recognition of AIs by specific receptors; and leading to changes in gene regulation once they exceed a threshold concentration. The processes controlled by QS include virulence, competence, conjugation, antibiotic production, motility, sporulation, and biofilm formation.

## Genes
ADJ74_07200: RNA chaperone Hfq [K03666]
ADJ74_08570: anthranilate synthase [K01657; EC 4.1.3.27]
ADJ74_08565: anthranilate synthase [K01658; EC 4.1.3.27]
ADJ74_09655: hypothetical protein [K20266]
ADJ74_09660: conjugal transfer protein TrbL [K07344]
ADJ74_02885: ethanolamine utilization protein EutJ [K01999]
ADJ74_02890: ABC transporter permease [K01997]
ADJ74_02895: ABC transporter [K01998]
livG (ADJ74_02900): leucine/isoleucine/valine transporter ATP-binding subunit [K01995]
ADJ74_02905: amino acid ABC transporter ATPase [K01996]
ADJ74_05040: pectate lyase [K01728; EC 4.2.2.2]
ADJ74_04045: beta-mannosidase [K01218; EC 3.2.1.78]
ADJ74_06460: 5-amino-6-(5-phosphoribosylamino)uracil reductase [K11752; EC 3.5.4.26, 1.1.1.193]
ADJ74_06690: peptide ABC transporter [K02035]
ADJ74_06700: nickel transporter permease NikB [K02033]
nikC (ADJ74_06695): nickel transporter permease NikC [K02034]
ADJ74_06685: ABC transporter [K02031, K02032]
ADJ74_04205: membrane protein [K03217]
ADJ74_07340: preprotein translocase subunit SecE [K03073]
ADJ74_01250: preprotein translocase subunit SecG [K03075]
ADJ74_02285: preprotein translocase subunit SecY [K03076]
ADJ74_10265: preprotein translocase subunit YajC [K03210]
secA (ADJ74_04630): preprotein translocase subunit SecA [K03070; EC 7.4.2.8]
ADJ74_10040: cell division protein FtsY [K03110]
ADJ74_08375: signal recognition particle [K03106; EC 3.6.5.4]
ADJ74_01120: chemotaxis protein CheY [K07692]

## Compounds on the reference map, across all species
Oxygen; Orthophosphate; Sulfate; Succinate semialdehyde; 4-Aminobutanoate; L-Noradrenaline; L-Adrenaline; L-Fucose; N-Butyryl-L-homoserine lactone; N-(3-Oxooctanoyl)homoserine lactone; N-Heptanoylhomoserine lactone; N-(3-Hydroxy-7-cis-tetradecenoyl)homoserine lactone; 2-Heptyl-3-hydroxy-quinolone; AI-2; 3',5'-Cyclic diGMP; CAI-1; N-Acyl-L-homoserine lactone; cis-11-Methyl-2-dodecenoic acid; 2-Heptyl-4(1H)-quinolone; N-(4-Coumaroyl)-L-homoserine lactone; (4S)-4-Hydroxy-5-phosphooxypentane-2,3-dione; N-(3-Hydroxybutanoyl)-L-homoserine lactone; N-Hexanoyl-L-homoserine lactone; N-(3-Oxohexanoyl)-L-homoserine lactone; N-Octanoyl-L-homoserine lactone; N-3-Hydroxyoctanoyl-L-homoserine lactone; N-3-Oxo-dodecanoyl-L-homoserine lactone; cis-2-Dodecenoic acid; AIP-1; CSP; CSP; Blp; SHP2; SHP3; cCF10; iCF10; cAD1; iAD1; ComX pheromone; PhrA pentapeptide; PhrC pentapeptide; PhrE pentapeptide; PhrF pentapeptide; PhrG pentapeptide; PhrH pentapeptide; PhrK pentapeptide; NprX peptide; PapR peptide; AIP-2; AIP-3; AIP-4; AgrD peptide; AgrD1 peptide; GBAP; R-THMF

## Related pathways
Flagellar assembly
